Cardiolipin Biosynthesis CL(11:0/a-15:0/i-15:0/i-21:0) (SMP0186301)

Organism: Homo sapiens
Category: Metabolite Pathway / Metabolic

Reactions among these elements
1. Dihydroxyacetone phosphate + NADH => Glycerol 3-phosphate + NAD; catalysed by Glycerol-3-phosphate dehydrogenase [NAD(+)], cytoplasmic (GPD1)

Proteins
Glycerol-3-phosphate dehydrogenase [NAD(+)], cytoplasmic (GPD1, P21695); 1-Acyl-sn-glycerol-3-phosphate acyltransferase epsilon (AGPAT5, Q9NUQ2); Phosphatidate cytidylyltransferase 2 (CDS2, O95674); CDP-diacylglycerol--glycerol-3-phosphate 3-phosphatidyltransferase, mitochondrial (PGS1, Q32NB8); Phosphatidylglycerophosphatase and protein-tyrosine phosphatase 1 (PTPMT1, Q8WUK0); Cardiolipin synthase (CRLS1, Q9UJA2); Glycerol-3-phosphate acyltransferase

Genes in the diagram
GPAM

Metabolites
Anteisopentadecanoyl-CoA; CDP-DG(i-15:0/i-21:0); Coenzyme A; Cytidine monophosphate; Cytidine triphosphate; Dihydroxyacetone phosphate; Glycerol 3-phosphate; Hydrogen Ion; NAD; NADH; PG(16:0/16:0); Phosphate; Pyrophosphate; Undecanoyl-CoA; Water

Description
Cardiolipin (CL) is an important component of the inner mitochondrial membrane where it constitutes about 20% of the total lipid composition. It is essential for the optimal function of numerous enzymes that are involved in mitochondrial energy metabolism (Wikipedia). Cardiolipin biosynthesis occurs mainly in the mitochondria, but there also exists an alternative synthesis route for CDP-diacylglycerol that takes place in the endoplasmic reticulum. This second route may supplement this pathway. All membrane-localized enzymes are coloured dark green in the image. First, dihydroxyacetone phosphate (or glycerone phosphate) from glycolysis is used by the cytosolic enzyme glycerol-3-phosphate dehydrogenase [NAD(+)] to synthesize sn-glycerol 3-phosphate. Second, the mitochondrial outer membrane enzyme glycerol-3-phosphate acyltransferase esterifies an acyl-group to the sn-1 position of sn-glycerol 3-phosphate to form 1-acyl-sn-glycerol 3-phosphate (lysophosphatidic acid or LPA). Third, the enzyme 1-acyl-sn-glycerol-3-phosphate acyltransferase converts LPA into phosphatidic acid (PA or 1,2-diacyl-sn-glycerol 3-phosphate) by esterifying an acyl-group to the sn-2 position of the glycerol backbone. PA is then transferred to the inner mitochondrial membrane to continue cardiolipin synthesis. Fourth, magnesium-dependent phosphatidate cytidylyltransferase catalyzes the conversion of PA into CDP-diacylglycerol. Fifth, CDP-diacylglycerol--glycerol-3-phosphate 3-phosphatidyltransferase synthesizes phosphatidylglycerophosphate (PGP). Sixth, phosphatidylglycerophosphatase and protein-tyrosine phosphatase dephosphorylates PGP to form phosphatidylglycerol (PG). Last, cardiolipin synthase catalyzes the synthesis of cardiolipin by transferring a phosphatidyl group from a second CDP-diacylglycerol to PG. It requires a divalent metal cation cofactor.

References
PMID 16678169, PMID 21173190, PMID 22409430, PMID 18238778, PMID 16460752, PMID 24549054, PMID 7772607, PMID 14702039, PMID 17974005